EMBL GEMs Stomatobaculum longum ACC2: Citric Acid Cycle
Organism: Stomatobaculum longum ACC2
5 reactions and 5 genes.
The model file names no subsystems; reactions are grouped by the subsystem or pathway that their identifiers have in BiGG, VMH, KEGG or MetaCyc, so a group may be only a fragment of its pathway.

reaction | equation | compartment | EC | gene rule | PMID
AKGDb: Oxoglutarate dehydrogenase (dihydrolipoamide S-succinyltransferase) | CoA + S Succinyldihydrolipoamide → Succinyl-CoA + Dihydrolipoamide | cytosol | 2.3.1.61 | - | -
CITL: Citrate lyase | Citrate → Acetate + Oxaloacetate | cytosol | 4.1.3.6 | citD [WP_009532719_1] and HMPREF9623_RS04550 [WP_009532720_1] and citF [WP_009532721_1] | -
MDH: Malate dehydrogenase | L-Malate + NAD+ ⇌ H+ + NADH + Oxaloacetate | cytosol | 1.1.1.37 | HMPREF9623_RS07925 [WP_009533379_1] | -
FUM: Fumarase | Fumarate + H2O ⇌ L-Malate | cytosol | 4.2.1.2 | fumC [WP_009532008_1] | -
OXGDC: 2 oxoglutarate decarboxylase | 2-Oxoglutarate + H+ → CO2 + Succinic semialdehyde | cytosol | 4.1.1.71 | - | -

Genes: citD, HMPREF9623_RS04550, citF, fumC, HMPREF9623_RS07925